iGEL601 (margu2/iGEL604-GEM): Porphyrin and chlorophyll metabolism
Organism: an organism or community that the file does not name
33 reactions and 28 genes.
The model file names no subsystems; reactions are grouped by the subsystem or pathway that their identifiers have in BiGG, VMH, KEGG or MetaCyc, so a group may be only a fragment of its pathway.

- 2 5-Aminolevulinate -> 2 H2O + H+ + Porphobilinogen. 5-aminolevulinate hydro-lyase (adding 5-aminolevulinate and cyclizing; porphobilinogen-forming), encoded by IB49_05095.
- H2O + 4 Porphobilinogen -> 4 Ammonia + 4 H+ + Hydroxymethylbilane. porphobilinogen:(4-[2-carboxyethyl]-3-[carboxymethyl]pyrrol-2-yl)methyltransferase (hydrolysing);, encoded by IB49_05105.
- Hydroxymethylbilane <-> H2O + Uroporphyrinogen III. Hydroxymethylbilane hydro-lyase(cyclizing), encoded by IB49_05100 or IB49_12590 or IB49_01175.
- 2 S-Adenosyl-L-methionine + Uroporphyrinogen III <-> 2 S-Adenosyl-L-homocysteine + H+ + Precorrin 2. S-adenosyl-L-methionine:uroporphyrin-III C-methyltransferase, encoded by IB49_12590 or IB49_00975.
- S-Adenosyl-L-methionine + Precorrin 2 <-> S-Adenosyl-L-homocysteine + H+ + Precorrin 3A. S-adenosyl-L-methionine:precorrin-4 C20-methyltransferase, encoded by IB49_01005.
- 2 S-Adenosyl-L-methionine + Precorrin 6Y <-> CO2 + 2 S-Adenosyl-L-homocysteine + H+ + Precorrin 8X. S-Adenosyl-L-methionine:1-precorrin-6Y C5,15-methyltransferase (C-12-decarboxylating), encoded by IB49_01010.
- S-Adenosyl-L-methionine + Precorrin 4 <-> S-Adenosyl-L-homocysteine + H+ + Precorrin 5. S-adenosyl-L-methionine:precorrin-4 C11 methyltransferase, encoded by IB49_12590.
- S-Adenosyl-L-methionine + Cobalt-sirohydrochlorin <-> S-Adenosyl-L-homocysteine + H+ + Cobalt-factor III. S-adenosyl-L-methionine:cobalt-factor-II C20-methyltransferase, encoded by IB49_01005.
- S-Adenosyl-L-methionine + Cobalt-precorrin 5B <-> S-Adenosyl-L-homocysteine + Cobalt-precorrin 6. S-adenosyl-L-methionine:cobalt-precorrin-5B (C1)-methyltransferase, encoded by IB49_01015.
- H+ + Precorrin 8X <-> Hydrogenobyrinate. precorrin 8X 11,12-methylmutase, encoded by IB49_01020.
- 2 H2O + 2 ATP + 2 L-Glutamine + Hydrogenobyrinate <-> 2 ADP + 2 Orthophosphate + 2 L-Glutamate + 2 H+ + Hydrogenobyrinate a,c diamide. Hydrogenobyrinate  <=> Hydrogenobyrinate a,c diamide, encoded by IB49_00990.
- NAD+ + Precorrin 2 <-> NADH + 2 H+ + Sirohydrochlorin. S-Adenosyl-L-methionine:uroporphyrin-III C-methyltransferase, encoded by IB49_12590.
- 2 H+ + Siroheme <-> Sirohydrochlorin + Fe2+. S-Adenosyl-L-methionine:uroporphyrin-III C-methyltransferase, encoded by IB49_12590 or IB49_01030 or IB49_12585.
- Protoporphyrin + Fe2+ <-> Heme + 2 H+. protoheme ferro-lyase (protoporphyrin-forming), encoded by IB49_13585.
- H2O + Heme + trans,trans-Farnesyl diphosphate <-> Diphosphate + Heme O. (2E,6E)-farnesyl-diphosphate:protoheme IX farnesyltranstransferase, encoded by IB49_15685.
- 4 H+ + Uroporphyrinogen III <-> 4 CO2 + Coproporphyrinogen III. Uroporphyrinogen-III carboxy-lyase, encoded by IB49_13580.
- 3 Oxygen + Coproporphyrinogen III <-> 3 Hydrogen peroxide + Coproporphyrin III. coproporphyrinogen-III:oxygen oxidoreductase (coproporphyrin-forming), encoded by IB49_13590.
- 2 S-Adenosyl-L-methionine + Coproporphyrinogen III <-> 2 CO2 + 2 L-Methionine + Protoporphyrinogen IX + 2 5'-Deoxyadenosine. coproporphyrinogen-III:S-adenosyl-L-methionine oxidoreductase(decarboxylating), encoded by IB49_04340.
- H2O + S-Adenosyl-L-methionine + Magnesium protoporphyrin monomethyl ester <-> L-Methionine + H+ + 5'-Deoxyadenosine + 13(1)-Hydroxy-magnesium-protoporphyrin IX 13-monomethyl ester. magnesium-protoporphyrin-IX 13-monomethyl ester,S-adenosyl-L-methionine:H2O oxidoreductase (hydroxylating), encoded by IB49_14990.
- S-Adenosyl-L-methionine + 13(1)-Hydroxy-magnesium-protoporphyrin IX 13-monomethyl ester <-> L-Methionine + 3 H+ + 5'-Deoxyadenosine + 13(1)-Oxo-magnesium-protoporphyrin IX 13-monomethyl ester. magnesium-protoporphyrin-IX 13-monomethyl ester,S-adenosyl-L-methionine:H2O oxidoreductase (hydroxylating), encoded by IB49_14990.
- S-Adenosyl-L-methionine + 13(1)-Oxo-magnesium-protoporphyrin IX 13-monomethyl ester <-> L-Methionine + 2 H+ + 5'-Deoxyadenosine + Divinylprotochlorophyllide. magnesium-protoporphyrin-IX 13-monomethyl ester,S-adenosyl-L-methionine:H2O oxidoreductase (hydroxylating), encoded by IB49_14990.
- 3 Oxygen + Protoporphyrinogen IX <-> 3 Hydrogen peroxide + Protoporphyrin. protoporphyrinogen-IX:oxygen oxidoreductase, encoded by IB49_13590.
- 2 H2O + 4 Fe3+ -> Oxygen + 4 H+ + 4 Fe2+. Fe(II):oxygen oxidoreductase;, encoded by IB49_14805.
- ATP + Cob(I)alamin <-> Cobamide coenzyme + Triphosphate. ATP:cob(I)alamin Co-beta-adenosyltransferase, encoded by IB49_03055 or IB49_00970.
- H+ + GMP + Cobamide coenzyme <-> alpha-Ribazole + Adenosine-GDP-cobinamide. Adenosylcobalamin 5'-phosphate synthase, encoded by IB49_03070.
- 5-Aminolevulinate <-> (S)-4-Amino-5-oxopentanoate. (S)-4-Amino-5-oxopentanoate 4,5-aminomutase, encoded by IB49_05090.
- Oxygen + 2 Bilirubin -> 2 H2O + 2 Biliverdin. Bilirubin:oxygen oxidoreductase, encoded by IB49_14805.
- Nicotinate D-ribonucleotide + Dimethylbenzimidazole -> H+ + Nicotinate + N1-(5-Phospho-alpha-D-ribosyl)-5,6-dimethylbenzimidazole. Nicotinate-nucleotide:dimethylbenzimidazole phospho-D-ribosyltransferase, encoded by IB49_00980.
- 4 H+ + Uroporphyrinogen I <-> 4 CO2 + Coproporphyrinogen I. Uroporphyrinogen I carboxy-lyase, encoded by IB49_13580.
- Cobalt-precorrin 8 <-> H+ + Cobyrinate. precorrin-8 11,12-methylmutase, encoded by IB49_01020.
- H+ + L-Threonine O-3-phosphate <-> CO2 + D-1-Aminopropan-2-ol O-phosphate. L-threonine-O-3-phosphate carboxy-lyase, encoded by IB49_03080.
- ATP + (R)-1-Aminopropan-2-ol + Adenosyl cobyrinate hexaamide <-> ADP + Orthophosphate + Adenosyl cobinamide. adenosylcobyric acid:(R)-1-aminopropan-2-ol ligase (ADP-forming), encoded by IB49_03085.
- H2O + Cobalt-precorrin 5A <-> H+ + Acetaldehyde + Cobalt-precorrin 5B. cobalt-precorrin 5A acylhydrolase, encoded by IB49_00995.